One subsystem of 180_genome (pavan-kumar-s/community_modelling), a genome-scale metabolic model of an organism or community that the file does not name: 4 reactions and 2 genes.

- H2O + UDP-N-acetylglucosamine -> UDP + N-Acetyl-D-mannosamine in the cytosol. UDP-N-acetyl-D-glucosamine 2-epimerase (EC 5.1.3.14), encoded by NODE_1_2034674_2033532.
- UDP-N-acetylglucosamine <-> UDP-N-acetyl-D-mannosamine in the cytosol. UDP-N-acetyl-D-glucosamine 2-epimerase (EC 5.1.3.14), encoded by NODE_1_2034674_2033532.
- H2O + UDP-N-acetyl-D-mannosamine -> UDP + N-Acetyl-D-mannosamine in the cytosol. N-acetyl-D-mannosamine N-acetylmannosaminohydrolase (EC 5.1.3.14), encoded by NODE_1_2034674_2033532.
- UDP-N-acetylglucosamine + Undecaprenylphosphate <-> UMP + Undecaprenyl diphospho N-acetyl-glucosamine in the cytosol. UDP-N-acetyl-D-glucosamine:undecaprenyl-phosphate N-acetyl-D-glucosamine phosphotransferase (EC 2.7.8.33), encoded by NODE_1_2059570_2058704.

Genes: NODE_1_2034674_2033532, NODE_1_2059570_2058704

Subsystem: poly(3-O-beta-D-glucopyranosyl-N-acetylgalactosamine 1-phosphate) wall teichoic acid biosynthesis